Fatty acid oxidation in an organism or community that the file does not name (part 1 of 4)
Subsystem of iCHO3K_cho_prod_generic_unblocked (LewisLabUCSD/iCHO3K), a genome-scale metabolic model of an organism or community that the file does not name. It holds 592 reactions and 86 genes.
The model file names no subsystems; reactions are grouped by the subsystem or pathway that their identifiers have in BiGG, VMH, KEGG or MetaCyc, so a group may be only a fragment of its pathway.

1. Transport of 3-Hydroxytetradecenoyl Coenzyme A from Mitochondria into Cytosol
   (S)-3-hydroxy-(7Z)-tetradecenoyl-CoA [mitochondrion] <-> (S)-3-hydroxy-(7Z)-tetradecenoyl-CoA [cytosol]
   Genes: 100761641

2. Production of 3-Hydroxytetradecenoyl Carnitine
   (S)-3-hydroxy-(7Z)-tetradecenoyl-CoA + l-carnitine <-> 3-hydroxy tetradecenoyl-7-carnitine + CoA  (cytosol)
   Genes: 100762166 or 100770034 or 100767138

3. Excretion of 3-Hydroxy Tetradecenoyl-7-Carnitine
   3-hydroxy tetradecenoyl-7-carnitine [cytosol] -> 3-hydroxy tetradecenoyl-7-carnitine [extracellular space]
   Genes: 100755796

4. Beta oxidation of fatty acid
   c8:1fatty acyl-carnitine, derived from c18:4 [peroxisome] -> c8:1fatty acyl-carnitine, derived from c18:4 [cytosol]

5. Beta oxidation of fatty acid
   c8:1fatty acyl-carnitine, derived from c18:4 [cytosol] -> c8:1fatty acyl-carnitine, derived from c18:4 [mitochondrion]
   Genes: 100765000

6. Absorption Or Uptake of 13-Docosenoic Acid into Cells
   atp c10h12n5o13p3 [cytosol] + CoA [cytosol] + 13z)-13-docosenoic acid [extracellular space] -> amp c10h12n5o7p [cytosol] + Docosenoyl-CoA [cytosol] + diphosphate [cytosol]
   Genes: 100774950 or 100754190 or 100752129 or 100765865 or 100765567 or 100774029

7. Carnitine O-Palmitoyltransferase
   Docosenoyl-CoA + l-carnitine <-> docosenoylcarnitine + CoA  (cytosol)
   Genes: 100762166 or 100767138 or 100770034

8. fatty-acyl-ACP hydrolase
   dodecanoyl-acp (n-c12:0acp) + h2o -> acyl carrier protein + dodecanoate (n-c12:0) + H+  (cytosol)
   Genes: 100689207 or 100755723

9. fatty-acyl-ACP hydrolase
   h2o + palmitoyl-acp (n-c16:0acp) -> acyl carrier protein + H+ + hexadecanoate (n-c16:0)  (cytosol)
   Genes: 100689207 or 100755723

10. acyl-CoA dehydrogenase (n-3,C10:2)
   (4z,7z)-decadienoyl-coa + FAD -> 2-trans-4-cis-7-cis-decatrienoyl-coa + FADH2  (mitochondrion)
   Genes: 100759026 or 100767527 or 100770943

11. 2,4 Dienoyl-CoA reductase (n-3,C10:2)
   2-trans-4-cis-7-cis-decatrienoyl-coa + H+ + NADPH <-> (3z,7z)-decadienoyl-coa + NADP+  (mitochondrion)
   Genes: 100753128

12. Fatty Acid Beta Oxidation (C10:2->C8:1), Peroxisomal
   2-trans-7-cis-decadienoyl-coa + CoA + h2o + NAD+ -> acetyl-coa + H+ + NADH + 5-octenoyl coenzyme a  (peroxisome)
   Genes: 100754698 and 103161104 and 100754813

13. Choloyl Coenzyme A Hydrolase
   acetyl-coa + h2o -> acetate + CoA + H+  (peroxisome)
   Genes: 100761464

14. Acetyl Coenzyme A C-Acyltransferase
   (6Z,9Z,12Z,15Z,18Z)-3-oxotetracosapentaenoyl-CoA(4-) + CoA + 2 H+ <-> acetyl-coa + adrenyl coenzyme a  (peroxisome)
   Genes: 100754813 or 100757558

15. Beta oxidation of fatty acid
   5-octenoyl coenzyme a + l-carnitine -> c8:1fatty acyl-carnitine, derived from c18:3 + CoA  (peroxisome)
   Genes: 100762198 or 100750995

16. Beta oxidation of fatty acid
   c8:1fatty acyl-carnitine, derived from c18:3 [peroxisome] -> c8:1fatty acyl-carnitine, derived from c18:3 [cytosol]

17. Beta oxidation of fatty acid
   c8:1fatty acyl-carnitine, derived from c18:3 [cytosol] -> c8:1fatty acyl-carnitine, derived from c18:3 [mitochondrion]
   Genes: 100765000

18. C8:1 (from C18:3) transport into the mitochondria
   c8:1fatty acyl-carnitine, derived from c18:3 + CoA -> 5-octenoyl coenzyme a + l-carnitine  (mitochondrion)
   Genes: 100766757

19. Active transport
   propanoyl-coa [cytosol] + l-carnitine [mitochondrion] -> propanoyl-coa [mitochondrion] + l-carnitine [cytosol]

20. Facilitated diffusion
   butanoyl-coa [mitochondrion] + l-carnitine [cytosol] -> butanoyl-coa [cytosol] + l-carnitine [mitochondrion]

21. production of butyrylcarnitine
   butanoyl-coa + l-carnitine <-> butyryl carnitine + CoA  (cytosol)
   Genes: 100762166 or 100770034 or 100767138

22. transport of butyryl carnitine into the extra cellular space
   butyryl carnitine [cytosol] -> butyryl carnitine [extracellular space]

23. Production of Dodecanoylcarnitine
   l-carnitine + dodecanoyl-coa (n-c12:0coa) <-> CoA + Lauroylcarnitine  (cytosol)
   Genes: 100762166 or 100770034 or 100767138

24. Production of Hexanoylcarnitine
   l-carnitine + hexanoyl coenzyme a (n-c6:0coenzyme a) <-> hexanoyl carnitine + CoA  (cytosol)
   Genes: 100762166 or 100770034 or 100767138

25. Succ->C4Dcc
   l-carnitine + succinyl coenzyme a <-> succinyl carnitine + CoA  (cytosol)
   Genes: 100762166 or 100770034 or 100767138

26. transport of succinyl carnitine into cytosol
   succinyl carnitine [peroxisome] <-> succinyl carnitine [cytosol]
   Genes: 100765000

27. transport of succinyl carnitine into the extra cellular space
   succinyl carnitine [cytosol] -> succinyl carnitine [extracellular space]

28. Carnitine O-Palmitoyltransferase
   9e-tetradecenoyl coenzyme a + l-carnitine + 2 H+ <-> CoA + tetradecanoylcarnitine  (cytosol)
   Genes: 100762166 or 100767138 or 100770034

29. transport of myristoyl carnitine into extra cellular space
   tetradecanoylcarnitine [cytosol] -> tetradecanoylcarnitine [extracellular space]

30. Carnitine O-Palmitoyltransferase
   (5Z)-tetradecenoyl-CoA(4-) + l-carnitine <-> tetradecenoylcarnitine(9) + CoA  (cytosol)
   Genes: 100762166 or 100767138 or 100770034

31. Carnitine O-Palmitoyltransferase
   7z-hexadecenoyl coenzyme a + l-carnitine <-> CoA + trans-hexadec-2-enoyl carnitine  (cytosol)
   Genes: 100762166 or 100767138 or 100770034

32. Carnitine O-Palmitoyltransferase
   13z-octadecenoyl coenzyme a + l-carnitine <-> CoA + octadecenoyl carnitine  (cytosol)
   Genes: 100762166 or 100767138 or 100770034

33. Carnitine O-Palmitoyltransferase
   9e-octadecenoic acid + l-carnitine <-> CoA + elaidic carnitine  (cytosol)
   Genes: 100762166 or 100767138 or 100770034

34. Carnitine O-Palmitoyltransferase
   (7Z)-octadecenoyl-CoA + l-carnitine <-> octadecenoylcarnitine(11) + CoA  (cytosol)
   Genes: 100762166 or 100767138 or 100770034

35. Carnitine O-Palmitoyltransferase
   nonadecanoylcarnitine + CoA <-> nonadecanoyl coenzyme a + l-carnitine  (cytosol)
   Genes: 100762166 or 100767138 or 100770034

36. Palmitoyl Coenzyme A Hydrolase
   nonadecanoyl coenzyme a + h2o -> nonadecanoic acid + CoA + H+  (cytosol)
   Genes: 100753222 or 100753824 or 100755154 or 100756252 or 100756541 or 100769525 or 100769809 or 100772859 or 100773433 or 118238884

37. Carnitine O-Palmitoyltransferase
   13z-eicosenoyl coenzyme a + l-carnitine <-> eicosenoylcarnitine(7) + CoA  (cytosol)
   Genes: 100762166 or 100767138 or 100770034

38. Carnitine O-Palmitoyltransferase
   11-cis-eicosenoyl-coa + l-carnitine <-> eicosenoylcarnitine(9) + CoA  (cytosol)
   Genes: 100762166 or 100767138 or 100770034

39. Carnitine O-Palmitoyltransferase
   9z-eicosenoyl coenzyme a + l-carnitine <-> eicosenoylcarnitine(11) + CoA  (cytosol)
   Genes: 100762166 or 100767138 or 100770034

40. Carnitine O-Palmitoyltransferase
   8z,11z-eicosadienoyl coenzyme a + l-carnitine <-> 8z,11z-eicosadienoylcarnitine + CoA  (cytosol)
   Genes: 100762166 or 100767138 or 100770034

41. Carnitine O-Palmitoyltransferase
   5z,8z,11z-eicosatrienoyl coenzyme a + l-carnitine <-> 5z,8z,11z-eicosatrienoylcarnitine + CoA  (cytosol)
   Genes: 100762166 or 100767138 or 100770034

42. Carnitine O-Palmitoyltransferase
   heneicosanoylcarnitine + CoA <-> heneicosanoyl coenzyme a + l-carnitine  (cytosol)
   Genes: 100762166 or 100767138 or 100770034

43. Palmitoyl Coenzyme A Hydrolase
   heneicosanoyl coenzyme a + h2o -> heneicosanoic acid + CoA + H+  (cytosol)
   Genes: 100753222 or 100753824 or 100755154 or 100756252 or 100756541 or 100769525 or 100769809 or 100772859 or 100773433 or 118238884

44. Carnitine O-Palmitoyltransferase
   docosanoylcarnitine + CoA <-> l-carnitine + docosanoyl coenzyme a  (cytosol)
   Genes: 100762166 or 100767138 or 100770034

45. Carnitine O-Palmitoyltransferase
   11z-docosenoyl coenzyme a + l-carnitine <-> docosenoylcarnitine(11) + CoA  (cytosol)
   Genes: 100762166 or 100767138 or 100770034

46. Carnitine O-Palmitoyltransferase
   octadecatrienoylcarnitine + CoA <-> l-carnitine + (9Z,12Z,15Z-Octadecatrienoyl) coenzyme A  (cytosol)
   Genes: 100762166 or 100767138 or 100770034

47. Carnitine O-Palmitoyltransferase
   11z,14z,17z-eicosatrienoyl coenzyme a + l-carnitine <-> 11z,14z,17z-eicosatrienoylcarnitine + CoA  (cytosol)
   Genes: 100762166 or 100767138 or 100770034

48. Carnitine O-Palmitoyltransferase
   13z,16z,19z-docosatrienoyl coenzyme a + l-carnitine <-> 13z,16z,19z-docosatrienoylcarnitine + CoA  (cytosol)
   Genes: 100762166 or 100767138 or 100770034

49. Carnitine O-Palmitoyltransferase
   all-cis-10,13,16,19-docosatetraenoyl-coa + l-carnitine <-> 10z,13z,16z,19z-docosatetraenoylcarnitine + CoA  (cytosol)
   Genes: 100762166 or 100767138 or 100770034

50. Carnitine O-Palmitoyltransferase
   cis,cis-11,14-eicosadienoyl-coa + l-carnitine <-> 11z,14z-eicosadienoylcarnitine + CoA  (cytosol)
   Genes: 100762166 or 100767138 or 100770034

51. Carnitine O-Palmitoyltransferase
   13z,16z-docosadienoyl coenzyme a + l-carnitine <-> 13z,16z-docosadienoylcarnitine + CoA + H+  (cytosol)
   Genes: 100762166 or 100767138 or 100770034

52. Carnitine O-Palmitoyltransferase
   cis,cis,cis-10,13,16-docosatrienoyl-coa + l-carnitine <-> 10z,13z,16z-docosatrienoylcarnitine + CoA  (cytosol)
   Genes: 100762166 or 100767138 or 100770034

53. transport of 11-octadecenoyl carnitine into the mitochondrial matrix
   l-carnitine + cis-vaccenoyl CoA <-> CoA + 11-octadecenoyl carnitine  (cytosol)
   Genes: 100762166 or 100770034 or 100767138

54. transport of 11-octadecenoyl carnitine into the mitochondrial matrix
   11-octadecenoyl carnitine [cytosol] <-> 11-octadecenoyl carnitine [mitochondrion]
   Genes: 100765000

55. transport of 11-octadecenoyl carnitine into the mitochondrial matrix
   CoA + 11-octadecenoyl carnitine -> l-carnitine + cis-vaccenoyl CoA  (mitochondrion)
   Genes: 100766757

56. Beta oxidation fatty acid
   CoA + FAD + h2o + NAD+ + cis-vaccenoyl CoA -> acetyl-coa + 9e-hexadecenoyl coenzyme a + FADH2 + H+ + NADH  (mitochondrion)
   Genes: (100759026 or 100767527) and 100757947 and 100758239

57. Acetyl Coenzyme A C-Acyltransferase
   3-oxo-cis-8-tetradecenoyl coenzyme a + CoA <-> cis-6-dodecenoyl coenzyme a + acetyl-coa  (mitochondrion)
   Genes: 100765829 or 100758239 or 100757558

58. Acyl Coenzyme A Oxidase
   cis-6-dodecenoyl coenzyme a + o2 -> (2-trans,6-cis)-dodeca-2,6-dienoyl-CoA + hydrogen peroxide  (mitochondrion)
   Genes: 100689199

59. 3-hydroxyacyl-CoA dehydratase (n-6,C12:2)
   (2-trans,6-cis)-dodeca-2,6-dienoyl-CoA + h2o <-> (3s)-3-hydroxydodec-cis-6-enoyl-coa  (mitochondrion)
   Genes: 100757947

60. 3-hydroxyacyl-CoA dehydrogenase (n-6,C12:1)
   (3s)-3-hydroxydodec-cis-6-enoyl-coa + NAD+ -> 3-oxolaur-6-cis-enoyl-coa + H+ + NADH  (mitochondrion)
   Genes: 100757947 or 100761491

61. acetyl-CoA C-acyltransferase (n-6,C12:1)
   3-oxolaur-6-cis-enoyl-coa + CoA -> acetyl-coa + 4-cis-decenoyl-coa (c10:1 fatty acyl-coa, derived from c18:2)  (mitochondrion)
   Genes: 100765829 or 100758239

62. Acetyl Coenzyme A C-Acyltransferase
   3-oxo-4(r),8-dimethyl-nonanoyl-coa + CoA <-> 2(r),6-dimethyl-heptanoyl coenzyme a + acetyl-coa  (mitochondrion)
   Genes: 100765829 or 100758239 or 100757558

63. Alpha-Methylacyl Coenzyme A Racemase
   2(s),6-dimethyl-heptanoyl coenzyme a <-> 2(r),6-dimethyl-heptanoyl coenzyme a  (mitochondrion)
   Genes: 100758278

64. Acetyl Coenzyme A C-Acyltransferase
   3-oxo-4-methyl-pentanoyl coenzyme a + CoA <-> acetyl-coa + isobutyryl-coa  (mitochondrion)
   Genes: 100765829 or 100758239 or 100757558

65. Beta oxidation of fatty acid
   4-cis-decenoyl-coa (c10:1 fatty acyl-coa, derived from c18:2) + CoA + FAD + h2o + NAD+ + NADPH -> acetyl-coa + FADH2 + NADH + NADP+ + octanoyl-coa (n-c8:0coa)  (mitochondrion)
   Genes: 100763159 or 100759026 or (100767527 and 100757947 and 100758239 and 100753128 and 100774222) or 100773350 or 100763456

66. Fatty Acid Beta Oxidation (C8->C6), Mitochondrial
   CoA + FAD + h2o + NAD+ + octanoyl-coa (n-c8:0coa) -> acetyl-coa + FADH2 + H+ + hexanoyl-coa (n-c6:0coa) + NADH  (mitochondrion)
   Genes: 100763159 and 100754654 and 100761491 and 100765829

67. Transport of Hexanoyl Coenzyme A (N-C6:0CoA) from Mitochondria into Cytosol
   hexanoyl-coa (n-c6:0coa) [mitochondrion] -> hexanoyl coenzyme a (n-c6:0coenzyme a) [cytosol]
   Genes: 100761641

68. acyl-CoA dehydrogenase (n-C8:0)
   FAD + octanoyl-coa (n-c8:0coa) -> FADH2 + (2e)-octenoyl coenzyme a  (mitochondrion)
   Genes: 100763159 or 100759026

69. Trans-Oct-2-Enoyl Coenzyme A Reductase
   NADP+ + octanoyl-coa (n-c8:0coa) <-> (2e)-octenoyl coenzyme a + H+ + NADPH  (mitochondrion)
   Genes: 100757202 or 100767445

70. 3-hydroxyacyl-CoA dehydratase (n-C8:0)
   h2o + (2e)-octenoyl coenzyme a <-> (s)-3-hydroxyoctanoyl-coa  (mitochondrion)
   Genes: 100757947

71. 3-hydroxyacyl-CoA dehydrogenase (n-C8:0)
   (s)-3-hydroxyoctanoyl-coa + NAD+ -> 3-oxo-octanoyl coenzyme a + H+ + NADH  (mitochondrion)
   Genes: 100757947 or 100754698 or 100761491 or 100757689 or 100758239

72. acetyl-CoA C-acyltransferase (n-C8:0)
   3-oxo-octanoyl coenzyme a + CoA -> acetyl-coa + hexanoyl-coa (n-c6:0coa)  (mitochondrion)
   Genes: 100765829 or 100758239 or 100757558

73. Acyl-CoA Oxidase
   octanoyl-coa (n-c8:0coa) + ubiquinone-10 -> (2e)-octenoyl coenzyme a + ubiquinol-10  (mitochondrion)

74. acyl-CoA dehydrogenase (n-6,C10:1)
   4-cis-decenoyl-coa (c10:1 fatty acyl-coa, derived from c18:2) + FAD -> 2-trans-4-cis-decadienoyl-coa + FADH2  (mitochondrion)
   Genes: 100759026 or 100767527 or 100770943

75. 2,4 Dienoyl-CoA reductase (n-6,C10:1)
   2-trans-4-cis-decadienoyl-coa + H+ + NADPH <-> trans-3-decenoyl-CoA + NADP+  (mitochondrion)
   Genes: 100753128

76. Beta oxidation fatty acid
   trans-3-decenoyl-CoA + CoA + h2o + NAD+ -> acetyl-coa + H+ + NADH + octanoyl-coa (n-c8:0coa)  (mitochondrion)
   Genes: (100774222 or 100773350 or 100763456) and 100757947 and 100758239

77. 2, 4-Dienoyl Coenzyme A Reductase (NADPH)
   2-trans-4-cis-decadienoyl-coa + H+ + NADH -> trans-3-decenoyl-CoA + NAD+  (mitochondrion)
   Genes: 100753128 or 100759323

78. Acyl Coenzyme A Oxidase
   4-cis-decenoyl-coa (c10:1 fatty acyl-coa, derived from c18:2) + o2 -> 2-trans-4-cis-decadienoyl-coa + hydrogen peroxide  (mitochondrion)
   Genes: 100689199

79. Beta oxidation fatty acid
   9e-hexadecenoyl coenzyme a + CoA + FAD + h2o + NAD+ -> acetyl-coa + cis-7-tetradecenoyl-CoA + FADH2 + H+ + NADH  (mitochondrion)
   Genes: (100767527 or 100759026) and 100757947 and 100758239

80. Beta oxidation fatty acid
   cis-7-tetradecenoyl-CoA + CoA + FAD + h2o + NAD+ -> acetyl-coa + (5e)c12:1 fatty acyl-coa, derived from c18:1 + FADH2 + H+ + NADH  (mitochondrion)
   Genes: 100759026 and 100757947 and 100758239

81. Beta oxidation fatty acid
   (5e)c12:1 fatty acyl-coa, derived from c18:1 + CoA + FAD + h2o + NAD+ -> acetyl-coa + trans-3-decenoyl-CoA + FADH2 + H+ + NADH  (mitochondrion)
   Genes: (100763159 or 100759026 or 100767527) and 100757947 and 100758239

82. Fatty Acid Beta Oxidation (C18:1->C16:1), Mitochondrial
   CoA + FAD + h2o + NAD+ + cis-vaccenoyl CoA -> acetyl-coa + FADH2 + H+ + hexadec-2-enoyl-CoA + NADH  (mitochondrion)
   Genes: (100759026 or 100767527) and 100757947 and 100758239

83. Beta oxidation fatty acid
   CoA + h2o + hexadec-2-enoyl-CoA + NAD+ -> acetyl-coa + H+ + NADH + tetradecanoyl-coa (n-c14:0coa)  (mitochondrion)
   Genes: 100757947 and 100758239

84. Beta oxidation of long chain fatty acid
   CoA + FAD + h2o + NAD+ + tetradecanoyl-coa (n-c14:0coa) -> acetyl-coa + dodecanoyl-coa (n-c12:0coa) + FADH2 + H+ + NADH  (mitochondrion)
   Genes: 100759026 and (100754654 or 100761491 or 100757947) and (100765829 or 100758239)

85. Acyl-CoA Oxidase
   dodecanoyl-coa (n-c12:0coa) + ubiquinone-10 -> trans-dodec-2-enoyl-coa + ubiquinol-10  (mitochondrion)

86. trans-Tetradec-2-enoyl-CoA reductase Fatty acid elongation in mitochondria EC:1.3.1.38
   NADP+ + tetradecanoyl-coa (n-c14:0coa) <-> H+ + NADPH + (2e)-tetradecenoyl coenzyme a  (mitochondrion)
   Genes: 100757202 or 100767445

87. Acyl-CoA Oxidase
   ubiquinone-10 + tetradecanoyl-coa (n-c14:0coa) -> (2e)-tetradecenoyl coenzyme a + ubiquinol-10  (mitochondrion)

88. Malonylcoa->Malonylcarnitine
   l-carnitine + malonyl coa c24h33n7o19p3s + H+ <-> CoA + Malonylcarnitine  (cytosol)
   Genes: 100770034 or 100762166 or 100767138 or 100766757

89. production of sebacoylcarnitine
   l-carnitine + sebacoyl coenzyme a <-> sebacoyl carnitine; decanedioyl carnitin + CoA  (cytosol)
   Genes: 100767138 or 100762166 or 100770034

90. transport of sebacoyl carnitine into cytosol
   sebacoyl carnitine; decanedioyl carnitin [peroxisome] <-> sebacoyl carnitine; decanedioyl carnitin [cytosol]
   Genes: 100765000

91. transport of sebacoyl carnitine into extra cellular space
   sebacoyl carnitine; decanedioyl carnitin [cytosol] -> sebacoyl carnitine; decanedioyl carnitin [extracellular space]

92. production of 3-OHdecanoylcarnitinec
   (s)-3-hydroxydecanoyl-coa + l-carnitine <-> 3-hydroxydecanoylcarnitine + CoA  (cytosol)
   Genes: 100767138 or 100762166 or 100770034

93. transport of 3-hydroxydecanoyl carnitine into extra cellular space
   3-hydroxydecanoylcarnitine [cytosol] -> 3-hydroxydecanoylcarnitine [extracellular space]

94. production of 3-OHdodecanoylcarnitinec
   (s)-3-hydroxydodecanoyl-coa + l-carnitine <-> 3-hydroxydodecanoylcarnitine + CoA  (cytosol)
   Genes: 100767138 or 100762166 or 100770034

95. transport of 3-hydroxydodecanoyl carnitine into extra cellular space
   3-hydroxydodecanoylcarnitine [cytosol] -> 3-hydroxydodecanoylcarnitine [extracellular space]

96. production of 3-hydroxytetradecanoylcarnitine
   (s)-3-hydroxytetradecanoyl-coa + l-carnitine <-> 3-hydroxy-tetradecanoyl carnitine + CoA  (cytosol)
   Genes: 100767138 or 100762166 or 100770034

97. transport of 3-hydroxy-tetradecanoyl carnitine into extra cellular space
   3-hydroxy-tetradecanoyl carnitine [cytosol] -> 3-hydroxy-tetradecanoyl carnitine [extracellular space]

98. production of 3-hydroxyhexadecanoylcarnitinec
   3-hydroxyhexadecanoylcoa + l-carnitine <-> 3-hydroxyhexadecanoylcarnitine + CoA  (cytosol)
   Genes: 100762166 or 100770034 or 100767138

99. transport of 3-hydroxyhexadecanoyl carnitine into extra cellular space
   3-hydroxyhexadecanoylcarnitine [cytosol] -> 3-hydroxyhexadecanoylcarnitine [extracellular space]

100. production of propionylcarnitine
   l-carnitine + propanoyl-coa <-> CoA + propionyl-carnitine  (cytosol)
   Genes: 100762166 or 100770034 or 100767138

101. production of 3-hydroxybytyryl carnitinec
   (r)-3-hydroxybutanoyl-coa(4-) + l-carnitine <-> 3-hydroxy butyryl carnitine + CoA  (cytosol)
   Genes: 100767138 or 100762166 or 100770034

102. transport of 3-hydroxy butyryl carnitine into extra cellular space
   3-hydroxy butyryl carnitine [cytosol] -> 3-hydroxy butyryl carnitine [extracellular space]

103. production of tiglylcarnitine
   trans-2-methylbut-2-enoyl-coa + l-carnitine <-> tiglyl carnitine; (e)-2-methylbut-2-enoyl carnitin + CoA  (cytosol)
   Genes: 100767138 or 100762166 or 100770034

104. transport of tiglyl carnitine into the extra cellular fluid
   tiglyl carnitine; (e)-2-methylbut-2-enoyl carnitin [cytosol] -> tiglyl carnitine; (e)-2-methylbut-2-enoyl carnitin [extracellular space]

105. production of adipoylcarnitine
   adipoyl-coa; 5-carboxypentanoyl-coa + l-carnitine <-> adipoyl carnitine; 5-carboxypentanoyl carnitine + CoA  (cytosol)
   Genes: 100767138 or 100762166 or 100770034

106. transport of adipoyl carnitine into cytosol
   adipoyl carnitine; 5-carboxypentanoyl carnitine [peroxisome] <-> adipoyl carnitine; 5-carboxypentanoyl carnitine [cytosol]
   Genes: 100765000

107. transport of adipoyl carnitine into the extra cellular fluid
   adipoyl carnitine; 5-carboxypentanoyl carnitine [cytosol] -> adipoyl carnitine; 5-carboxypentanoyl carnitine [extracellular space]

108. production of octanoylcarnitine
   l-carnitine + octenoyl coenzyme a <-> octanoyl carnitine + CoA  (cytosol)
   Genes: 100767138 or 100762166 or 100770034

109. transport of octanoyl carnitine into the extra cellular space
   octanoyl carnitine [cytosol] -> octanoyl carnitine [extracellular space]

110. production of suberylcarnitine
   l-carnitine + suberyl-coa; octadioyl-coa <-> suberyl carnitine; octanedioyl carnitine + CoA  (cytosol)
   Genes: 100767138 or 100762166 or 100770034

111. transport of suberyl carnitine into the extra cellular space
   suberyl carnitine; octanedioyl carnitine [cytosol] -> suberyl carnitine; octanedioyl carnitine [extracellular space]

112. transport of suberyl carnitine into cytosol
   suberyl carnitine; octanedioyl carnitine [peroxisome] <-> suberyl carnitine; octanedioyl carnitine [cytosol]
   Genes: 100765000

113. acyl-CoA thioesterase (C18:32)
   h2o + (9Z,12Z,15Z-Octadecatrienoyl) coenzyme A -> CoA + H+ + alpha-linolenic acid, c18:3, n-3  (cytosol)
   Genes: 100755154 or 100752371 or 100758652 or 100773433

114. Acetyl Coenzyme A C-Acyltransferase
   3-oxo-(2s)-methylisocapryloyl coenzyme a + CoA <-> 4-methyl-pentanoyl coenzyme a + propanoyl-coa  (mitochondrion)
   Genes: 100757558

115. RE3186M
   4-methyl-pentanoyl coenzyme a + FAD <-> 4-methyl-trans-2-pentenoyl coenzyme a + FADH2  (mitochondrion)
   Genes: 100763159 or 100759026 or 100766828 or 100763073

116. Enoyl Coenzyme A Hydratase
   4-methyl-trans-2-pentenoyl coenzyme a + h2o <-> 3(s)-hydroxy-4-methyl-pentanoyl coenzyme a  (mitochondrion)
   Genes: 100754654 or 100757947 or 100754698

117. 3-Hydroxyacyl Coenzyme A Dehydrogenase
   3(s)-hydroxy-4-methyl-pentanoyl coenzyme a + NAD+ <-> 3-oxo-4-methyl-pentanoyl coenzyme a + H+ + NADH  (mitochondrion)
   Genes: 100757947 or 100754698 or 100761491 or 100757689 or 100758239

118. Fatty Acid Beta Oxidation (C8:1->C6:1), Mitochondrial
   CoA + FAD + h2o + NAD+ + 5-octenoyl coenzyme a -> acetyl-coa + FADH2 + H+ + 3-hexenoyl coenzyme a + NADH  (mitochondrion)
   Genes: 100763159 and 100754654 and 100761491 and 100765829

119. Beta oxidation of fatty acid
   3-hexenoyl coenzyme a + CoA + h2o + NAD+ -> acetyl-coa + butanoyl-coa + H+ + NADH  (mitochondrion)
   Genes: (100774222 or 100773350 or 100763456) and 100757947 and 100758239

120. Fatty Acid Beta Oxidation (C8:1->C6:1), Peroxisomal
   CoA + h2o + NAD+ + o2 + 5-octenoyl coenzyme a -> acetyl-coa + hydrogen peroxide + H+ + 3-hexenoyl coenzyme a + NADH  (peroxisome)
   Genes: 100689199 and 100754698 and 103161104 and 100754813

121. Beta oxidation of long chain fatty acid
   CoA + 4,8 dimethylnonanoyl-coa + FAD + h2o + NAD+ -> acetyl-coa + 2,6 dimethylheptanoyl-coa + FADH2 + H+ + NADH  (mitochondrion)
   Genes: 100763159 or 100759026 or (100767527 and 100757947 and 100758239 and 100753128 and 100774222) or 100773350 or 100763456

122. Fatty Acid Beta Oxidation (C12:1->C10:1), Mitochondrial
   CoA + (5z)-dodecenoyl-coa + FAD + h2o + NAD+ -> acetyl-coa + trans-3-decenoyl-CoA + FADH2 + H+ + NADH  (mitochondrion)
   Genes: 100763159 and 100754654 and 100761491 and 100765829

123. Fatty Acid Beta Xoidation (C12:1->C10), Peroxisomal
   CoA + trans-dodec-2-enoyl-coa + h2o + NAD+ -> acetyl-coa + decanoyl-coa (n-c10:0coa) + H+ + NADH  (peroxisome)
   Genes: (100754698 or 100754698) and (103161104 or 100754698) and 100754813

124. Fatty Acid Beta Oxidation (C12:3->C10:2), Peroxisomal
   (2e,6z,9z)-dodecatrienoyl-coa + CoA + h2o + NAD+ -> acetyl-coa + (4z,7z)-decadienoyl-coa + H+ + NADH  (peroxisome)
   Genes: (103161104 or 100754698) and (100757558 or 100753943 or 100754813)

125. Beta oxidation of fatty acid
   (4z,7z)-decadienoyl-coa + CoA + h2o + NAD+ + NADPH + o2 -> acetyl-coa + 5-octenoyl coenzyme a + hydrogen peroxide + NADH + NADP+  (peroxisome)
   Genes: 100689199 and (103161104 or 100754698 or 100763456) and (100757558 or 100753943 or 100754813) and 100759323

126. acyl-CoA oxidase (n-3,C10:2)
   (4z,7z)-decadienoyl-coa + o2 -> 2-trans-4-cis-7-cis-decatrienoyl-coa + hydrogen peroxide  (peroxisome)
   Genes: 100689199

127. 2,4 Dienoyl-CoA reductase (n-3,C10:2)
   2-trans-4-cis-7-cis-decatrienoyl-coa + H+ + NADPH <-> (3z,7z)-decadienoyl-coa + NADP+  (peroxisome)
   Genes: 100759323 or 100757202

128. Fatty Acid Beta Oxidation (C16:4->C14:3), Peroxisomal
   (2Z,7Z,10Z,13Z)-hexadecatetraenoyl-CoA + CoA + h2o + NAD+ -> cis,cis,cis-5,8,11-tetradecatrienoyl-coa + acetyl-coa + H+ + NADH  (peroxisome)
   Genes: 100754698 and 103161104 and (100757558 or 100753943 or 100754813)

129. Fatty Acid Beta Oxidation (C14:3->C12:3), Peroxisomal
   cis,cis,cis-5,8,11-tetradecatrienoyl-coa + CoA + h2o + NAD+ + o2 -> cis,cis,cis-3,6,9-dodecatrienoyl-coa + acetyl-coa + hydrogen peroxide + H+ + NADH  (peroxisome)
   Genes: 100689199 and 100754698 and 103161104 and 100754813

130. Beta oxidation of fatty acid
   cis,cis,cis-3,6,9-dodecatrienoyl-coa + CoA + h2o + NAD+ -> acetyl-coa + (4z,7z)-decadienoyl-coa + H+ + NADH  (peroxisome)
   Genes: 103161104 or (100754698 and 100757558) or 100753943 or 100754813

131. Fatty Acid Activation (C16Br), Peroxisomal, EC 6.2.1.24
   atp c10h12n5o13p3 + CoA + phytanic acid -> amp c10h12n5o7p + phytanoyl-coa(4-) + diphosphate  (peroxisome)
   Genes: 100754190 or 100751492

132. Fatty Acid Activation (C16Dc), Endoplasmatic Reticulum
   atp c10h12n5o13p3 + CoA + hexadecanediocacid -> amp c10h12n5o7p + hexadecanedioyl coenzyme a + diphosphate  (endoplasmic reticulum)
   Genes: 100773264

133. Transport of Hexadecanedioyl Coa
   hexadecanedioyl coenzyme a [endoplasmic reticulum] -> hexadecanedioyl coenzyme a [peroxisome]
   Genes: 100761641

134. Fatty Acid Beta Oxidation (C16Dc->C14Dc), Peroxisomal
   CoA + h2o + hexadecanedioyl coenzyme a + NAD+ + o2 -> acetyl-coa + tetradecanedioyl coenzyme a + hydrogen peroxide + H+ + NADH  (peroxisome)
   Genes: 100689199 and 100754698 and 103161104 and 100754813

135. Fatty Acid Beta Oxidation (C14Dc->C12Dc), Peroxisomal
   tetradecanedioyl coenzyme a + CoA + h2o + NAD+ + o2 -> acetyl-coa + dodecanedioyl coenzyme a + hydrogen peroxide + H+ + NADH  (peroxisome)
   Genes: 100689199 and 100754698 and 103161104 and 100754813

136. Fatty Acid Beta Oxidation (C12Dc->C10Dc), Peroxisomal
   dodecanedioyl coenzyme a + CoA + h2o + NAD+ + o2 -> acetyl-coa + hydrogen peroxide + H+ + NADH + sebacoyl coenzyme a  (peroxisome)
   Genes: 100689199 and 100754698 and 103161104 and 100754813

137. Formation of 3-Hydroxy-Sebacoyl Coa
   h2o + o2 + sebacoyl coenzyme a -> 3-hydroxy-sebacoyl coenzyme a + hydrogen peroxide  (peroxisome)
   Genes: (100689199 and 100768055) or (100689199 and 100754698)

138. Formation of 3-Hydroxy-Sebacic Acid
   h2o + 3-hydroxy-sebacoyl coenzyme a -> CoA + H+ + 3-Hydroxydecanedioic acid  (peroxisome)

139. Fatty Acid Beta Oxidation (C10Dc->C8Dc)
   CoA + h2o + NAD+ + o2 + sebacoyl coenzyme a -> acetyl-coa + hydrogen peroxide + H+ + NADH + suberyl-coa; octadioyl-coa  (peroxisome)
   Genes: 100689199 and 100754698 and 103161104 and 100754813

140. Formation of 3-Hydoxy-Suberyl Coa
   h2o + o2 + suberyl-coa; octadioyl-coa -> (S)-3-hydroxyoctanedioyl-CoA(5−) + hydrogen peroxide  (peroxisome)
   Genes: (100689199 and 100768055) or (100689199 and 100754698)

141. Formation of 3-Hydoxy-Suberic Acid
   h2o + (S)-3-hydroxyoctanedioyl-CoA(5−) -> CoA + H+ + 3-Hydroxysuberic acid  (peroxisome)

142. Fatty Acid Beta Oxidation (C8Dc->C6Dc), Peroxisomal
   CoA + h2o + NAD+ + o2 + suberyl-coa; octadioyl-coa -> acetyl-coa + adipoyl-coa; 5-carboxypentanoyl-coa + hydrogen peroxide + H+ + NADH  (peroxisome)
   Genes: 100689199 and 100754698 and 103161104 and 100754813

143. Formation of 3-Hydroxy-Adipoyl Coa
   adipoyl-coa; 5-carboxypentanoyl-coa + h2o + o2 -> 3-hydroxy-adipoyl coenzyme a + hydrogen peroxide  (peroxisome)
   Genes: (100689199 and 100768055) or (100689199 and 100754698)

144. Formation of 3-Hydroxy-Adipate
   h2o + 3-hydroxy-adipoyl coenzyme a -> CoA + H+ + 3-Hydroxy-Adipate  (peroxisome)

145. Fatty Acid Beta Oxidation (C6Dc->C4Dc), Peroxisomal
   adipoyl-coa; 5-carboxypentanoyl-coa + CoA + h2o + NAD+ + o2 -> acetyl-coa + hydrogen peroxide + H+ + NADH + succinyl-coa  (peroxisome)
   Genes: 100689199 and 100754698 and 103161104 and 100754813

146. production of succinyl carnitine
   l-carnitine + succinyl-coa <-> succinyl carnitine + CoA  (peroxisome)
   Genes: 100750995

147. thioesterification of succinyl coa for release into cytosol, EC 3.1.2.3
   h2o + succinyl-coa -> CoA + H+ + succinate  (peroxisome)
   Genes: 100773433 or 100761464

148. production of adipoyl carnitine
   adipoyl-coa; 5-carboxypentanoyl-coa + l-carnitine <-> adipoyl carnitine; 5-carboxypentanoyl carnitine + CoA  (peroxisome)
   Genes: 100750995

149. thioesterification of adipoyl coA for release into cytosol
   adipoyl-coa; 5-carboxypentanoyl-coa + h2o -> adipic acid; hexane-1,6-dioic acid + CoA + H+  (peroxisome)
   Genes: 100761464

150. transport into cytosol (diffusion)
   adipic acid; hexane-1,6-dioic acid [peroxisome] <-> adipic acid; hexane-1,6-dioic acid [cytosol]

151. activation of adipic acid for formation of adipoyl carnitine
   adipic acid; hexane-1,6-dioic acid + atp c10h12n5o13p3 + CoA -> adipoyl-coa; 5-carboxypentanoyl-coa + amp c10h12n5o7p + diphosphate  (cytosol)

152. thioesterification of suberyl coa for release into cytosol
   h2o + suberyl-coa; octadioyl-coa -> CoA + H+ + suberic acid  (peroxisome)
   Genes: 100761464

153. transport of suberic acid into cytosol (diffusion)
   suberic acid [peroxisome] <-> suberic acid [cytosol]

154. activation of suberic acid for formation of suberyl carnitine
   atp c10h12n5o13p3 + CoA + suberic acid -> amp c10h12n5o7p + diphosphate + suberyl-coa; octadioyl-coa  (cytosol)

155. production of suberyl carnitine
   l-carnitine + suberyl-coa; octadioyl-coa <-> suberyl carnitine; octanedioyl carnitine + CoA  (peroxisome)
   Genes: 100750995

156. production of sebacoyl carnitine
   l-carnitine + sebacoyl coenzyme a <-> sebacoyl carnitine; decanedioyl carnitin + CoA  (peroxisome)
   Genes: 100750995

157. thioesterification of sebacoylcoa for release into cytosol
   h2o + sebacoyl coenzyme a -> CoA + H+ + sebacicacid  (peroxisome)
   Genes: 100761464

158. transport of sebacic acid into cytosol (diffusion)
   sebacicacid [peroxisome] <-> sebacicacid [cytosol]

159. activation of sebacic acidd
   atp c10h12n5o13p3 + CoA + sebacicacid -> amp c10h12n5o7p + diphosphate + sebacoyl coenzyme a  (cytosol)

160. Fatty Acid Omega Oxidation (C16->W-Ohc16), Endoplasmatic Reticulum
   hexadecanoate (n-c16:0) + NADPH + o2 -> h2o + NADP+ + omega hydroxy hexadecanoate (n-c16:0)  (endoplasmic reticulum)
   Genes: 100773614 and 100761725